One subsystem of ecoli_k12-draft (kshitijtandon/fisabio-gapseq-workshop), a genome-scale metabolic model of an organism or community that the file does not name: 3 reactions and 1 gene.

1. 1-Carboxyvinyl carboxyphosphonate phosphorylmutase (decarboxylating), EC 2.7.8.23
   H+ + Carboxyphosphonoenolpyruvate <=> CO2 + (Hydroxyphosphinyl)pyruvate  (cytosol)
   Genes: NP_414865.1

2. carboxyphosphonopyruvate carboxy-lyase, EC 2.7.8.23
   Carboxyphosphonopyruvate <=> 2 H+ + CO2 + (Hydroxyphosphinyl)pyruvate  (cytosol)
   Genes: NP_414865.1

3. 1-carboxyvinyl carboxyphosphonate phosphorylmutase, EC 2.7.8.23
   3 H+ + Carboxyphosphonoenolpyruvate <=> Carboxyphosphonopyruvate  (cytosol)
   Genes: NP_414865.1

Subsystem: phosalacine biosynthesis